Cardiolipin Biosynthesis CL(i-12:0/a-25:0/a-25:0/i-24:0) (SMP0050844, PW051752)

Organism: Homo sapiens
Category: Disease

Reactions and transport:
1. NADH + Dihydroxyacetone phosphate + Hydrogen Ion => NAD + Glycerol 3-phosphate; catalyst: Glycerol-3-phosphate dehydrogenase [NAD(+)], cytoplasmic (GPD1)
2. Isododecanoyl-CoA + Glycerol 3-phosphate => Coenzyme A + LPA(i-12:0/0:0); catalyst: Glycerol-3-phosphate acyltransferase 1, mitochondrial (GPAM)
3. LPA(i-12:0/0:0) + Anteisopentacosanoyl-CoA => Coenzyme A + PA(i-12:0/a-25:0); catalyst: 1-acyl-sn-glycerol-3-phosphate acyltransferase epsilon (AGPAT5)
4. PA(i-12:0/a-25:0) + Cytidine triphosphate => CDP-DG(i-12:0/a-25:0) + Pyrophosphate; catalyst: Phosphatidate cytidylyltransferase 2 (CDS2); EC 2.7.7.41
5. CDP-DG(i-12:0/a-25:0) + Glycerol 3-phosphate => Cytidine monophosphate + PGP(i-12:0/a-25:0); catalyst: CDP-diacylglycerol--glycerol-3-phosphate 3-phosphatidyltransferase, mitochondrial (PGS1); EC 2.7.8.5
6. Water + PGP(i-12:0/a-25:0) => PG(i-12:0/a-25:0) + Phosphate; catalyst: Phosphatidylglycerophosphatase and protein-tyrosine phosphatase 1 (PTPMT1)
7. PG(i-12:0/a-25:0) + CDP-DG(a-25:0/i-24:0) => Cytidine monophosphate + CL(i-12:0/a-25:0/a-25:0/i-24:0); catalyst: Cardiolipin synthase (CRLS1)

Linked pathways:
Glycolysis via Dihydroxyacetone phosphate

Proteins:
Phosphatidate cytidylyltransferase 2 (CDS2, O95674); Cardiolipin synthase (CRLS1, Q9UJA2); CDP-diacylglycerol--glycerol-3-phosphate 3-phosphatidyltransferase, mitochondrial (PGS1, Q32NB8); Glycerol-3-phosphate acyltransferase 1, mitochondrial (GPAM, Q9HCL2); Glycerol-3-phosphate dehydrogenase [NAD(+)], cytoplasmic (GPD1, P21695); Phosphatidylglycerophosphatase and protein-tyrosine phosphatase 1 (PTPMT1, Q8WUK0); 1-acyl-sn-glycerol-3-phosphate acyltransferase epsilon (AGPAT5, Q9NUQ2)

Metabolites:
Anteisopentacosanoyl-CoA; CDP-DG(a-25:0/i-24:0); CDP-DG(i-12:0/a-25:0); CL(i-12:0/a-25:0/a-25:0/i-24:0); Coenzyme A; Cytidine monophosphate; Cytidine triphosphate; Dihydroxyacetone phosphate; Glycerol 3-phosphate; Hydrogen Ion; Isododecanoyl-CoA; LPA(i-12:0/0:0); NAD; NADH; PA(i-12:0/a-25:0); PG(i-12:0/a-25:0); PGP(i-12:0/a-25:0); Phosphate; Pyrophosphate; Water

Description:
Cardiolipin (CL) is an important component of the inner mitochondrial membrane where it constitutes about 20% of the total lipid composition. It is essential for the optimal function of numerous enzymes that are involved in mitochondrial energy metabolism. (Wikipedia) Cardiolipin biosynthesis occurs mainly in the mitochondria, but there also exists an alternative synthesis route for CDP-diacylglycerol that takes place in the endoplasmic reticulum. This second route may supplement this pathway. All membrane-localized enzymes are coloured dark green in the image. First, dihydroxyacetone phosphate (or glycerone phosphate) from glycolysis is used by the cytosolic enzyme glycerol-3-phosphate dehydrogenase [NAD(+)] to synthesize sn-glycerol 3-phosphate. Second, the mitochondrial outer membrane enzyme glycerol-3-phosphate acyltransferase esterifies an acyl-group to the sn-1 position of sn-glycerol 3-phosphate to form 1-acyl-sn-glycerol 3-phosphate (lysophosphatidic acid or LPA). Third, the enzyme 1-acyl-sn-glycerol-3-phosphate acyltransferase converts LPA into phosphatidic acid (PA or 1,2-diacyl-sn-glycerol 3-phosphate) by esterifying an acyl-group to the sn-2 position of the glycerol backbone. PA is then transferred to the inner mitochondrial membrane to continue cardiolipin synthesis. Fourth, magnesium-dependent phosphatidate cytidylyltransferase catalyzes the conversion of PA into CDP-diacylglycerol. Fifth, CDP-diacylglycerol--glycerol-3-phosphate 3-phosphatidyltransferase synthesizes phosphatidylglycerophosphate (PGP). Sixth, phosphatidylglycerophosphatase and protein-tyrosine phosphatase dephosphorylates PGP to form phosphatidylglycerol (PG). Last, cardiolipin synthase catalyzes the synthesis of cardiolipin by transferring a phosphatidyl group from a second CDP-diacylglycerol to PG. It requires a divalent metal cation cofactor. Newly synthesized cardiolipins undergo remodeling, a process carried out by the enzyme tafazzin. A mutated tafazzin gene disrupts this post-synthetic remodeling and causes Barth syndrome (BTHS), an X-linked human disease (PMID: 16973164). BTHS patients seem to lack acyl specificity and consequently, many potential cardiolipin species can exist (PMID: 16226238).

References:
PMID 16678169, PMID 21173190, PMID 22409430, PMID 18238778, PMID 16460752, PMID 24549054, PMID 7772607, PMID 14702039, PMID 17974005